AGORA2 Escherichia coli RN587 1: Biotin metabolism
Organism: Escherichia coli RN587 1
17 reactions and 9 genes.

- L-alanine + H+ + Pimeloyl-CoA <-> 8-Amino-7-oxononanoate + CO2 + CoA in the cytosol. 8-amino-7-oxononanoate synthase (EC 2.3.1.47), no gene assigned.
- 8-Amino-7-oxononanoate + S-Adenosyl-L-methionine <-> S-Adenosyl-4-methylthio-2-oxobutanoate + 7,8-Diaminononanoate in the cytosol. adenosylmethionine-8-amino-7-oxononanoate transaminase (EC 2.6.1.62), encoded by 670899.3.729.peg.
- ATP + CO2 + 7,8-Diaminononanoate -> ADP + Dethiobiotin + 3 H+ + phosphate in the cytosol. dethiobiotin synthase (EC 6.3.3.3), encoded by 670899.3.4548.peg or 670899.3.733.peg.
- S-Adenosyl-L-methionine + Dethiobiotin + Sulfur -> Biotin + 5-Deoxyadenosine + H+ + L-methionine in the cytosol. Biotin synthase (EC 2.8.1.6), encoded by 670899.3.730.peg.
- d-biotin d-sulfoxide + H+ + NADH -> Biotin + H2O + NAD+ in the cytosol. Biotin sulfoxide reductase (EC 1.-.-.-), encoded by ECRN5871_RS12210.
- d-biotin d-sulfoxide + H+ + NADPH -> Biotin + H2O + NADP+ in the cytosol. Biotin sulfoxide reductase (EC 1.-.-.-), encoded by ECRN5871_RS12210.
- Holocarboxylase (biotin covalent bound to Lys residue of apoC) + ATP + Bicarbonate -> ADP + Carboxybiotin-carboxyl-carrier protein + H+ + phosphate in the cytosol. biotin-carboxyl-carrier-protein:carbon-dioxide ligase (ADP-forming), encoded by unknown gene and ECRN5871_RS14310 and ECRN5871_RS10835 and ECRN5871_RS10830.
- S-Adenosyl-L-methionine + Malonyl-CoA -> S-Adenosyl-L-homocysteine + Malonyl-CoA methyl ester in the cytosol. Malonyl-CoA methyltransferase BioC (EC 2.1.1.197), no gene assigned.
- H+ + Malonyl-[acyl-carrier protein] + Malonyl-CoA methyl ester -> 3-ketoglutaryl-ACP methyl ester + CO2 + CoA in the cytosol. Malonyl-CoA condensation catalyzed by FabH, no gene assigned.
- 3-ketoglutaryl-ACP methyl ester + H+ + NADPH -> 3-hydroxyglutaryl-ACP methyl ester + NADP+ in the cytosol. 3-ketoacyl-ACP-reductase (FabG), no gene assigned.
- 3-hydroxyglutaryl-ACP methyl ester -> Enoylglutaryl-ACP methyl ester + H2O in the cytosol. 3-hydroxyacyl-ACP-dehydratase (FabZ), no gene assigned.
- Enoylglutaryl-ACP methyl ester + H+ + NADPH -> Glutaryl-ACP methyl ester + NADP+ in the cytosol. Enoyl-ACP-reductase (FabI), no gene assigned.
- Glutaryl-ACP methyl ester + H+ + Malonyl-[acyl-carrier protein] -> 3-ketopimeloyl-ACP methyl ester + acyl carrier protein + CO2 in the cytosol. Glutaryl-ACP condensation catalyzed by FabB or FabF, no gene assigned.
- 3-ketopimeloyl-ACP methyl ester + H+ + NADPH -> 3-hydroxypimeloyl-ACP methyl ester + NADP+ in the cytosol. 3-ketoacyl-ACP-reductase (FabG), no gene assigned.
- 3-hydroxypimeloyl-ACP methyl ester -> Enoylpimeloyl-ACP methyl ester + H2O in the cytosol. 3-hydroxyacyl-ACP-dehydratase (FabZ), no gene assigned.
- Enoylpimeloyl-ACP methyl ester + H+ + NADPH -> NADP+ + Pimeloyl-ACP methyl ester in the cytosol. Enoyl-ACP-reductase (FabI), no gene assigned.
- H2O + Pimeloyl-ACP methyl ester -> H+ + methanol + Pimeloyl-ACP in the cytosol. Cleavage of ester from pimeloyl-ACP methyl ester (BioH) (EC 3.1.1.85), encoded by 670899.3.2548_4.peg.

Genes: 670899.3.729.peg, ECRN5871_RS12210, ECRN5871_RS14310, ECRN5871_RS10835, ECRN5871_RS10830, 670899.3.730.peg, 670899.3.4548.peg, 670899.3.733.peg, 670899.3.2548_4.peg